One subsystem of AGORA2 Escherichia coli DEC2E, a genome-scale metabolic model of Escherichia coli DEC2E, version 2.01: 203 reactions and 70 genes (part 1 of 2).

reaction | equation | compartment | EC | gene rule | PMID
2-Acyl-1-(1-alkenyl)-sn-glycero-3-phosphate hydrolase | 2-Acyl-1-(1-Alkenyl)-Sn-Glycero-3-Phosphate + Water ⇌ 1-Alkenyl-2-acylglycerol + 2 proton + hydrogenphosphate | cytosol | - | WP_001298457.1 | -
CDPcholine:1-alkenyl-2-acylglycerol cholinephosphotransferase | 1-Alkenyl-2-acylglycerol + CDPcholine ⇌ Choline plasmalogen + CMP + proton | cytosol | - | WP_001339741.1 | -
Acetyl-CoA:1-alkyl-sn-glycero-3-phosphate 2-O-acetyltransferase | 1-alkyl-sn-glycerol 3-phosphate(1-) + Acetyl-CoA + proton ⇌ 2-Acetyl-1-alkyl-sn-glycero-3-phosphate + Coenzyme A | cytosol | - | WP_000989436.1 or BD19_RS14985 | -
14-methyl-hexa-decanoyl-ACP[acyl-carrier-protein] transferase | 14-methyl-hexa-decanoyl-ACP + Coenzyme A ⇌ acyl carrier protein + fa12coa,Anteiso-C17:0 CoA Anteisoheptadecanoyl-CoA | cytosol | 2.3.1.180 | BD19_RS18225 | -
2-methylbutanoyl-CoA[acyl-carrier-protein] transferase | 2-methylbutanoyl-CoA(4-) + acyl carrier protein ⇌ 2-methylbutanoyl-ACP,2-methylbutyryl-ACP + Coenzyme A | cytosol | 2.3.1.180 | BD19_RS18225 | -
12-methyl-tetra-decanoyl-ACP[acyl-carrier-protein] transferase | 12-methyl-tetra-decanoyl-ACP + Coenzyme A ⇌ acyl carrier protein + fa4coa,Anteiso-C15:0 CoA Anteisopentadecanoyl-CoA | cytosol | 2.3.1.180 | BD19_RS18225 | -
2-methylpropionyl-CoA[acyl-carrier-protein] transferase | acyl carrier protein + isobutyryl-CoA(4-) ⇌ 2-methylpropionyl-ACP,isobutyryl-ACP + Coenzyme A | cytosol | 2.3.1.180 | BD19_RS18225 | -
14-methyl-pentadecanoyl-ACP[acyl-carrier-protein] transferase | 14-methyl-pentadecanoyl-ACP + Coenzyme A ⇌ acyl carrier protein + fa6coa,Iso-C16:0 CoA Isohexadecanoyl-CoA | cytosol | 2.3.1.180 | BD19_RS18225 | -
15-methyl-hexa-decanoyl-ACP[acyl-carrier-protein] transferase | 15-methyl-hexa-decanoyl-ACP + Coenzyme A ⇌ acyl carrier protein + fa11coa, Iso-C17:0 CoA Isoheptadecanoyl-CoA | cytosol | 2.3.1.180 | BD19_RS18225 | -
13-methyl-tetra-decanoyl-ACP[acyl-carrier-protein] transferase | 13-methyl-tetra-decanoyl-ACP + Coenzyme A ⇌ acyl carrier protein + fa3coa,Iso-C15:0 CoA Isopentadecanoyl-CoA | cytosol | 2.3.1.180 | BD19_RS18225 | -
12-methyl-tridecanoyl-ACP[acyl-carrier-protein] transferase | 12-methyl-tridecanoyl-ACP + Coenzyme A ⇌ acyl carrier protein + fa1coa,Iso-C14:0 CoA Isotetradecanoyl-CoA | cytosol | 2.3.1.180 | BD19_RS18225 | -
3-methylbutanoyl-CoA[acyl-carrier-protein] transferase | acyl carrier protein + Isovaleryl-CoA ⇌ 3-methylbutanoyl-ACP,isovaleryl-ACP + Coenzyme A | cytosol | 2.3.1.180 | BD19_RS18225 | -
hexadecanoyl-ACP[acyl-carrier-protein] transferase | Coenzyme A + Palmitoyl-ACP (n-C16:0ACP) ⇌ acyl carrier protein + Palmitoyl-CoA (n-C16:0CoA) | cytosol | 2.3.1.180 | BD19_RS18225 | -
stearyl-ACP[acyl-carrier-protein] transferase | Coenzyme A + Octadecanoyl-ACP (n-C18:0ACP) ⇌ acyl carrier protein + Stearoyl-CoA (n-C18:0CoA) | cytosol | 2.3.1.180 | BD19_RS18225 | -
tetradecanoyl-ACP[acyl-carrier-protein] transferase | Coenzyme A + Myristoyl-ACP (n-C14:0ACP) ⇌ acyl carrier protein + Tetradecanoyl-CoA (n-C14:0CoA) | cytosol | 2.3.1.180 | BD19_RS18225 | -
myristoyl-1-acylglycerol-3-phosphate O-acyltransferase | 1-tetradecanoyl-sn-glycerol 3-phosphate + Tetradecanoyl-CoA (n-C14:0CoA) → Coenzyme A + 1,2-ditetradecanoyl-sn-glycerol 3-phosphate | cytosol | 2.3.1.51 | WP_000965712.1 or BD19_RS07670 | -
CDP-diacylglycerol synthetase (n-C14:0) | CTP + proton + 1,2-ditetradecanoyl-sn-glycerol 3-phosphate → CDP-1,2-ditetradecanoylglycerol + Diphosphate | cytosol | 2.7.7.41 | WP_000922439.1 or BD19_RS22715 | -
CDP-Diacylglycerol pyrophostatase (n-C14:0) | CDP-1,2-ditetradecanoylglycerol + Water → CMP + 2 proton + 1,2-ditetradecanoyl-sn-glycerol 3-phosphate | cytosol | 3.6.1.26 | WP_001298413.1 or BD19_RS02975 | -
Phosphatidylglycerol synthase (n-C14:0) | CDP-1,2-ditetradecanoylglycerol + Glycerol 3-phosphate → CMP + proton + Phosphatidylglycerophosphate (ditetradecanoyl, n-C14:0) | cytosol | 2.7.8.5 | WP_001160187.1 or BD19_RS14195 | -
phosphatidylglycerol phosphate phosphatase (n-C14:0) | Water + Phosphatidylglycerophosphate (ditetradecanoyl, n-C14:0) → Phosphatidylglycerol (ditetradecanoyl, n-C14:0) + hydrogenphosphate | cytosol | 3.1.3.27 | (BD19_RS21685 or WP_000154049.1) or (BD19_RS17035 or WP_001256548.1) | -
myristoyl-cardiolipin synthase | 2 Phosphatidylglycerol (ditetradecanoyl, n-C14:0) ⇌ cardiolipin (tetratetradecanoyl, n-C14:0) + Glycerol | cytosol | 2.7.8.- | BD19_RS19680 or BD19_RS17370 | -
palmitoyl-cardiolipin synthase | 2 Phosphatidylglycerol (dihexadecanoyl, n-C16:0) ⇌ cardiolipin (tetrahexadecanoyl, n-C16:0) + Glycerol | cytosol | 2.7.8.- | BD19_RS19680 or BD19_RS17370 | -
stearoyl-cardiolipin synthase | 2 Phosphatidylglycerol (dioctadecanoyl, n-C18:0) ⇌ cardiolipin (tetraoctadecanoyl, n-C18:0) + Glycerol | cytosol | 2.7.8.- | BD19_RS17370 or BD19_RS19680 | -
anteisopentadecanoyl-cardiolipin synthase | 2 Phosphatidylglycerol (12-methyl-tetradecanoyl, anteiso-C15) ⇌ cardiolipin (12-methyl-tetradecanoyl, anteiso-C15) + Glycerol | cytosol | 2.7.8.- | BD19_RS17370 or BD19_RS19680 | -
anteisoheptadecanoyl-cardiolipin synthase | 2 Phosphatidylglycerol (14-methyl-hexadecanoyl, anteiso-C17) ⇌ cardiolipin (14-methyl-hexadecanoyl, anteiso-C17) + Glycerol | cytosol | 2.7.8.- | BD19_RS17370 or BD19_RS19680 | -
isotetradecanoyl-cardiolipin synthase | 2 Phosphatidylglycerol (12-methyltridecanoyl, iso-C14) ⇌ cardiolipin (12-methyl-tridecanoyl, iso-C14) + Glycerol | cytosol | 2.7.8.- | BD19_RS19680 or BD19_RS17370 | -
isopentadecanoyl-cardiolipin synthase | 2 Phosphatidylglycerol (13-methyltetradecanoyl, iso-C15) ⇌ cardiolipin (13-methyl-tetradecanoyl, iso-C15) + Glycerol | cytosol | 2.7.8.- | BD19_RS19680 or BD19_RS17370 | -
isohexadecanoyl-cardiolipin synthase | 2 Phosphatidylglycerol (14-methylpentadecanoyl, iso-C16) ⇌ cardiolipin (14-methyl-pentadecanoyl, iso-C16) + Glycerol | cytosol | 2.7.8.- | BD19_RS17370 or BD19_RS19680 | -
isoheptadecanoyl-cardiolipin synthase | 2 Phosphatidylglycerol (15-methyl-hexadecanoyl, iso-C17) ⇌ cardiolipin (15-methyl-hexadecanoyl, iso-C17) + Glycerol | cytosol | 2.7.8.- | BD19_RS19680 or BD19_RS17370 | -
Glycerol dehydrogenase | Glycerol + Nicotinamide adenine dinucleotide → glycerone + proton + Nicotinamide adenine dinucleotide - reduced | cytosol | 1.1.1.6 | (BD19_RS20950 or WP_000373989.1 or BD19_RS02800) or (BD19_RS20950 or WP_000373989.1 or BD19_RS02800) | -
Phosphatidylserine syntase (n-C14:0) | CDP-1,2-ditetradecanoylglycerol + L-serine → CMP + proton + phosphatidylserine (ditetradecanoyl, n-C14:0) | cytosol | 2.7.8.8 | BD19_RS10335 | -
Phosphatidylserine decarboxylase (n-C14:0) | proton + phosphatidylserine (ditetradecanoyl, n-C14:0) → Carbon dioxide + phosphatidylethanolamine (ditetradecanoyl, n-C14:0) | cytosol | 4.1.1.65 | BD19_RS01295 | -
stearoyl-1-acylglycerol-3-phosphate O-acyltransferase | 1-octadecanoyl-sn-glycerol 3-phosphate + Stearoyl-CoA (n-C18:0CoA) → Coenzyme A + 1,2-dioctadecanoyl-sn-glycerol 3-phosphate | cytosol | 2.3.1.51 | BD19_RS07670 or WP_000965712.1 | -
CDP-diacylglycerol synthetase (n-C18:0) | CTP + proton + 1,2-dioctadecanoyl-sn-glycerol 3-phosphate → CDP-1,2-dioctadecanoylglycerol + Diphosphate | cytosol | 2.7.7.41 | WP_000922439.1 or BD19_RS22715 | -
CDP-Diacylglycerol pyrophostatase (n-C18:0) | CDP-1,2-dioctadecanoylglycerol + Water → CMP + 2 proton + 1,2-dioctadecanoyl-sn-glycerol 3-phosphate | cytosol | 3.6.1.26 | BD19_RS02975 or WP_001298413.1 | -
Phosphatidylglycerol synthase (n-C18:0) | CDP-1,2-dioctadecanoylglycerol + Glycerol 3-phosphate → CMP + proton + Phosphatidylglycerophosphate (dioctadecanoyl, n-C18:0) | cytosol | 2.7.8.5 | WP_001160187.1 or BD19_RS14195 | -
phosphatidylglycerol phosphate phosphatase (n-C18:0) | Water + Phosphatidylglycerophosphate (dioctadecanoyl, n-C18:0) → Phosphatidylglycerol (dioctadecanoyl, n-C18:0) + hydrogenphosphate | cytosol | 3.1.3.27 | (BD19_RS21685 or WP_000154049.1) or (BD19_RS17035 or WP_001256548.1) | -
Phosphatidylserine syntase (n-C18:0) | CDP-1,2-dioctadecanoylglycerol + L-serine → CMP + proton + phosphatidylserine (dioctadecanoyl, n-C18:0) | cytosol | 2.7.8.8 | BD19_RS10335 | -
Phosphatidylserine decarboxylase (n-C18:0) | proton + phosphatidylserine (dioctadecanoyl, n-C18:0) → Carbon dioxide + phosphatidylethanolamine (dioctadecanoyl, n-C18:0) | cytosol | 4.1.1.65 | BD19_RS01295 | -
palmitoyl-1-acylglycerol-3-phosphate O-acyltransferase | 1-hexadecanoyl-sn-glycerol 3-phosphate + Palmitoyl-CoA (n-C16:0CoA) → Coenzyme A + 1,2-dihexadecanoyl-sn-glycerol 3-phosphate | cytosol | 2.3.1.51 | WP_000965712.1 or BD19_RS07670 | -
CDP-diacylglycerol synthetase (n-C16:0) | CTP + proton + 1,2-dihexadecanoyl-sn-glycerol 3-phosphate → CDP-1,2-dihexadecanoylglycerol + Diphosphate | cytosol | 2.7.7.41 | WP_000922439.1 or BD19_RS22715 | -
CDP-Diacylglycerol pyrophostatase (n-C16:0) | CDP-1,2-dihexadecanoylglycerol + Water → CMP + 2 proton + 1,2-dihexadecanoyl-sn-glycerol 3-phosphate | cytosol | 3.6.1.26 | WP_001298413.1 or BD19_RS02975 | -
Phosphatidylglycerol synthase (n-C16:0) | CDP-1,2-dihexadecanoylglycerol + Glycerol 3-phosphate → CMP + proton + Phosphatidylglycerophosphate (dihexadecanoyl, n-C16:0) | cytosol | 2.7.8.5 | WP_001160187.1 or BD19_RS14195 | -
phosphatidylglycerol phosphate phosphatase (n-C16:0) | Water + Phosphatidylglycerophosphate (dihexadecanoyl, n-C16:0) → Phosphatidylglycerol (dihexadecanoyl, n-C16:0) + hydrogenphosphate | cytosol | 3.1.3.27 | (BD19_RS21685 or WP_000154049.1) or (WP_001256548.1 or BD19_RS17035) | -
Phosphatidylserine syntase (n-C16:0) | CDP-1,2-dihexadecanoylglycerol + L-serine → CMP + proton + phosphatidylserine (dihexadecanoyl, n-C16:0) | cytosol | 2.7.8.8 | BD19_RS10335 | -
Phosphatidylserine decarboxylase (n-C16:0) | proton + phosphatidylserine (dihexadecanoyl, n-C16:0) → Carbon dioxide + phosphatidylethanolamine (dihexadecanoyl, n-C16:0) | cytosol | 4.1.1.65 | BD19_RS01295 | -
isotetradecanoyl-1-acylglycerol-3-phosphate O-acyltransferase | 1-isotetradecanoyl-sn-glycerol 3-phosphate (12-methyl-tridecanoyl, iso-C14) + fa1coa,Iso-C14:0 CoA Isotetradecanoyl-CoA → Coenzyme A + proton + 1,2-diisotetradecanoyl-sn-glycerol 3-phosphate (12-methyl-tridecanoyl, iso-C14) | cytosol | 2.3.1.51 | BD19_RS07670 or WP_000965712.1 | -
isotetradecanoyl-phosphatidate cytidylyltransferase | CTP + proton + 1,2-diisotetradecanoyl-sn-glycerol 3-phosphate (12-methyl-tridecanoyl, iso-C14) → CDP-1,2-diisotetradecanoylglycerol (12-methyl-tridecanoyl, iso-C14) + Diphosphate | cytosol | 2.7.7.41 | WP_000922439.1 or BD19_RS22715 | -
isotetradecanoyl-CDPdiacylglycerolsn-glycerol-3-phosphate 3-phosphatidyltransferase | CDP-1,2-diisotetradecanoylglycerol (12-methyl-tridecanoyl, iso-C14) + Glycerol 3-phosphate → CMP + proton + Phosphatidylglycerophosphate (12-methyltridecanoyl, iso-C14) | cytosol | 2.7.8.5 | BD19_RS14195 or WP_001160187.1 | -
isotetradecanoyl-Phosphatidylglycerophosphate phosphohydrolase | Water + Phosphatidylglycerophosphate (12-methyltridecanoyl, iso-C14) → Phosphatidylglycerol (12-methyltridecanoyl, iso-C14) + hydrogenphosphate | cytosol | 3.1.3.27 | (WP_000154049.1 or BD19_RS21685) or (WP_001256548.1 or BD19_RS17035) | -
isotetradecanoyl-CDPdiacylglycerol-serine O-phosphatidyltransferase | CDP-1,2-diisotetradecanoylglycerol (12-methyl-tridecanoyl, iso-C14) + L-serine → CMP + proton + Phosphatidylserine (12-methyl-tridecanoyl, iso-C14) | cytosol | 2.7.8.8 | BD19_RS10335 | -
isotetradecanoyl-phosphatidylserine decarboxylase | proton + Phosphatidylserine (12-methyl-tridecanoyl, iso-C14) → Carbon dioxide + Phosphatidylethanolamine (12-methyl-tridecanoyl, iso-C14) | cytosol | 4.1.1.65 | BD19_RS01295 | -
isotetradecanoyl-glycerol-3-phosphate O-acyltransferase | Glycerol 3-phosphate + proton + fa1coa,Iso-C14:0 CoA Isotetradecanoyl-CoA → 1-isotetradecanoyl-sn-glycerol 3-phosphate (12-methyl-tridecanoyl, iso-C14) + Coenzyme A | cytosol | 2.3.1.15 | (WP_001272796.1 or BD19_RS02280) or (BD19_RS07470 and BD19_RS18235) | -
isopentadecanoyl-1-acylglycerol-3-phosphate O-acyltransferase | 1-isopentadecanoyl-sn-glycerol 3-phosphate (13-methyl-tetradecanoyl, iso-C15) + fa3coa,Iso-C15:0 CoA Isopentadecanoyl-CoA → Coenzyme A + proton + 1,2-diisopentadecanoyl-sn-glycerol 3-phosphate (13-methyl-tetradecanoyl, iso-C15) | cytosol | 2.3.1.51 | BD19_RS07670 or WP_000965712.1 | -
isopentadecanoyl-phosphatidate cytidylyltransferase | CTP + proton + 1,2-diisopentadecanoyl-sn-glycerol 3-phosphate (13-methyl-tetradecanoyl, iso-C15) → CDP-1,2-diisopentadecanoylglycerol (13-methyl-tetradecanoyl, iso-C15) + Diphosphate | cytosol | 2.7.7.41 | BD19_RS22715 or WP_000922439.1 | -
isopentadecanoyl-CDPdiacylglycerolsn-glycerol-3-phosphate 3-phosphatidyltransferase | CDP-1,2-diisopentadecanoylglycerol (13-methyl-tetradecanoyl, iso-C15) + Glycerol 3-phosphate → CMP + proton + Phosphatidylglycerophosphate (13-methyltetradecanoyl, iso-C15) | cytosol | 2.7.8.5 | WP_001160187.1 or BD19_RS14195 | -
isopentadecanoyl-Phosphatidylglycerophosphate phosphohydrolase | Water + Phosphatidylglycerophosphate (13-methyltetradecanoyl, iso-C15) → Phosphatidylglycerol (13-methyltetradecanoyl, iso-C15) + hydrogenphosphate | cytosol | 3.1.3.27 | (BD19_RS21685 or WP_000154049.1) or (WP_001256548.1 or BD19_RS17035) | -
isopentadecanoyl-CDPdiacylglycerol-serine O-phosphatidyltransferase | CDP-1,2-diisopentadecanoylglycerol (13-methyl-tetradecanoyl, iso-C15) + L-serine → CMP + proton + Phosphatidylserine (13-methyl-tetradecanoyl, iso-C15) | cytosol | 2.7.8.8 | BD19_RS10335 | -
isopentadecanoyl-phosphatidylserine decarboxylase | proton + Phosphatidylserine (13-methyl-tetradecanoyl, iso-C15) → Carbon dioxide + Phosphatidylethanolamine (13-methyl-tetradecanoyl, iso-C15) | cytosol | 4.1.1.65 | BD19_RS01295 | -
isopentadecanoyl-glycerol-3-phosphate O-acyltransferase | Glycerol 3-phosphate + proton + fa3coa,Iso-C15:0 CoA Isopentadecanoyl-CoA → 1-isopentadecanoyl-sn-glycerol 3-phosphate (13-methyl-tetradecanoyl, iso-C15) + Coenzyme A | cytosol | 2.3.1.15 | (WP_001272796.1 or BD19_RS02280) or (BD19_RS18235 and BD19_RS07470) | -
isoheptadecanoyl-1-acylglycerol-3-phosphate O-acyltransferase | 1-isoheptadecanoyl-sn-glycerol 3-phosphate (15-methyl-hexadecanoyl, iso-C17) + fa11coa, Iso-C17:0 CoA Isoheptadecanoyl-CoA → Coenzyme A + 1,2-diisoheptadecanoyl-sn-glycerol 3-phosphate (15-methyl-hexadecanoyl, iso-C17) | cytosol | 2.3.1.51 | WP_000965712.1 or BD19_RS07670 | -
isoheptadecanoyl-phosphatidate cytidylyltransferase | CTP + proton + 1,2-diisoheptadecanoyl-sn-glycerol 3-phosphate (15-methyl-hexadecanoyl, iso-C17) → CDP-1,2-diisoheptadecanoylglycerol (15-methyl-hexadecanoyl, iso-C17) + Diphosphate | cytosol | 2.7.7.41 | BD19_RS22715 or WP_000922439.1 | -
isoheptadecanoyl-CDPdiacylglycerolsn-glycerol-3-phosphate 3-phosphatidyltransferase | CDP-1,2-diisoheptadecanoylglycerol (15-methyl-hexadecanoyl, iso-C17) + Glycerol 3-phosphate → CMP + proton + Phosphatidylglycerophosphate (15-methyl-hexadecanoyl, iso-C17) | cytosol | 2.7.8.5 | BD19_RS14195 or WP_001160187.1 | -
isoheptadecanoyl-Phosphatidylglycerophosphate phosphohydrolase | Water + Phosphatidylglycerophosphate (15-methyl-hexadecanoyl, iso-C17) → Phosphatidylglycerol (15-methyl-hexadecanoyl, iso-C17) + hydrogenphosphate | cytosol | 3.1.3.27 | (WP_000154049.1 or BD19_RS21685) or (WP_001256548.1 or BD19_RS17035) | -
isoheptadecanoyl-CDPdiacylglycerol-serine O-phosphatidyltransferase | CDP-1,2-diisoheptadecanoylglycerol (15-methyl-hexadecanoyl, iso-C17) + L-serine → CMP + proton + Phosphatidylserine (15-methyl-hexadecanoyl, iso-C17) | cytosol | 2.7.8.8 | BD19_RS10335 | -
isoheptadecanoyl-phosphatidylserine decarboxylase | proton + Phosphatidylserine (15-methyl-hexadecanoyl, iso-C17) → Carbon dioxide + Phosphatidylethanolamine (15-methyl-hexadecanoyl, iso-C17) | cytosol | 4.1.1.65 | BD19_RS01295 | -
isoheptadecanoyl-glycerol-3-phosphate O-acyltransferase | Glycerol 3-phosphate + fa11coa, Iso-C17:0 CoA Isoheptadecanoyl-CoA → 1-isoheptadecanoyl-sn-glycerol 3-phosphate (15-methyl-hexadecanoyl, iso-C17) + Coenzyme A | cytosol | 2.3.1.15 | (WP_001272796.1 or BD19_RS02280) or (BD19_RS07470 and BD19_RS18235) | -
isohexadecanoyl-1-acylglycerol-3-phosphate O-acyltransferase | 1-isohexadecanoyl-sn-glycerol 3-phosphate (14-methyl-pentadecanoyl, iso-C16) + fa6coa,Iso-C16:0 CoA Isohexadecanoyl-CoA → Coenzyme A + proton + 1,2-diisohexadecanoyl-sn-glycerol 3-phosphate (14-methyl-pentadecanoyl, iso-C16) | cytosol | 2.3.1.51 | BD19_RS07670 or WP_000965712.1 | -
isohexadecanoyl-phosphatidate cytidylyltransferase | CTP + proton + 1,2-diisohexadecanoyl-sn-glycerol 3-phosphate (14-methyl-pentadecanoyl, iso-C16) → CDP-1,2-diisohexadecanoylglycerol (14-methyl-pentadecanoyl, iso-C16) + Diphosphate | cytosol | 2.7.7.41 | WP_000922439.1 or BD19_RS22715 | -
isohexadecanoyl-CDPdiacylglycerolsn-glycerol-3-phosphate 3-phosphatidyltransferase | CDP-1,2-diisohexadecanoylglycerol (14-methyl-pentadecanoyl, iso-C16) + Glycerol 3-phosphate → CMP + proton + Phosphatidylglycerophosphate (14-methylpentadecanoyl, iso-C16) | cytosol | 2.7.8.5 | WP_001160187.1 or BD19_RS14195 | -
isohexadecanoyl-Phosphatidylglycerophosphate phosphohydrolase | Water + Phosphatidylglycerophosphate (14-methylpentadecanoyl, iso-C16) → Phosphatidylglycerol (14-methylpentadecanoyl, iso-C16) + hydrogenphosphate | cytosol | 3.1.3.27 | (BD19_RS21685 or WP_000154049.1) or (WP_001256548.1 or BD19_RS17035) | -
isohexadecanoyl-CDPdiacylglycerol-serine O-phosphatidyltransferase | CDP-1,2-diisohexadecanoylglycerol (14-methyl-pentadecanoyl, iso-C16) + L-serine → CMP + proton + Phosphatidylserine (14-methyl-pentadecanoyl, iso-C16) | cytosol | 2.7.8.8 | BD19_RS10335 | -
isohexadecanoyl-phosphatidylserine decarboxylase | proton + Phosphatidylserine (14-methyl-pentadecanoyl, iso-C16) → Carbon dioxide + Phosphatidylethanolamine (14-methyl-pentadecanoyl, iso-C16) | cytosol | 4.1.1.65 | BD19_RS01295 | -
isohexadecanoyl-glycerol-3-phosphate O-acyltransferase | Glycerol 3-phosphate + proton + fa6coa,Iso-C16:0 CoA Isohexadecanoyl-CoA → 1-isohexadecanoyl-sn-glycerol 3-phosphate (14-methyl-pentadecanoyl, iso-C16) + Coenzyme A | cytosol | 2.3.1.15 | (WP_001272796.1 or BD19_RS02280) or (BD19_RS07470 and BD19_RS18235) | -
anteisopentadecanoyl-1-acylglycerol-3-phosphate O-acyltransferase | 1-anteisopentadecanoyl-sn-glycerol 3-phosphate (12-methyl-tetradecanoyl, anteiso-C15) + fa4coa,Anteiso-C15:0 CoA Anteisopentadecanoyl-CoA → Coenzyme A + proton + 1,2-dianteisopentadecanoyl-sn-glycerol 3-phosphate (12-methyl-tetradecanoyl, anteiso-C15) | cytosol | 2.3.1.51 | BD19_RS07670 or WP_000965712.1 | -
anteisopentadecanoyl-phosphatidate cytidylyltransferase | CTP + proton + 1,2-dianteisopentadecanoyl-sn-glycerol 3-phosphate (12-methyl-tetradecanoyl, anteiso-C15) → CDP-1,2-dianteisopentadecanoylglycerol (12-methyl-tetradecanoyl, anteiso-C15) + Diphosphate | cytosol | 2.7.7.41 | BD19_RS22715 or WP_000922439.1 | -
anteisopentadecanoyl-CDPdiacylglycerolsn-glycerol-3-phosphate 3-phosphatidyltransferase | CDP-1,2-dianteisopentadecanoylglycerol (12-methyl-tetradecanoyl, anteiso-C15) + Glycerol 3-phosphate → CMP + proton + Phosphatidylglycerophosphate (12-methyl-tetradecanoyl, anteiso-C15) | cytosol | 2.7.8.5 | BD19_RS14195 or WP_001160187.1 | -
anteisopentadecanoyl-Phosphatidylglycerophosphate phosphohydrolase | Water + Phosphatidylglycerophosphate (12-methyl-tetradecanoyl, anteiso-C15) → Phosphatidylglycerol (12-methyl-tetradecanoyl, anteiso-C15) + hydrogenphosphate | cytosol | 3.1.3.27 | (WP_000154049.1 or BD19_RS21685) or (BD19_RS17035 or WP_001256548.1) | -
anteisopentadecanoyl-CDPdiacylglycerol-serine O-phosphatidyltransferase | CDP-1,2-dianteisopentadecanoylglycerol (12-methyl-tetradecanoyl, anteiso-C15) + L-serine → CMP + proton + Phosphatidylserine (12-methyl-tetradecanoyl, anteiso-C15) | cytosol | 2.7.8.8 | BD19_RS10335 | -
anteisopentadecanoyl-phosphatidylserine decarboxylase | proton + Phosphatidylserine (12-methyl-tetradecanoyl, anteiso-C15) → Carbon dioxide + Phosphatidylethanolamine (12-methyl-tetradecanoyl, anteiso-C15) | cytosol | 4.1.1.65 | BD19_RS01295 | -
anteisopentadecanoyl-glycerol-3-phosphate O-acyltransferase | fa4coa,Anteiso-C15:0 CoA Anteisopentadecanoyl-CoA + Glycerol 3-phosphate + proton → 1-anteisopentadecanoyl-sn-glycerol 3-phosphate (12-methyl-tetradecanoyl, anteiso-C15) + Coenzyme A | cytosol | 2.3.1.15 | (BD19_RS02280 or WP_001272796.1) or (BD19_RS07470 and BD19_RS18235) | -
anteisoheptadecanoyl-1-acylglycerol-3-phosphate O-acyltransferase | 1-anteisoheptadecanoyl-sn-glycerol 3-phosphate (14-methyl-hexadecanoyl, anteiso-C17) + fa12coa,Anteiso-C17:0 CoA Anteisoheptadecanoyl-CoA → Coenzyme A + 1,2-dianteisoheptadecanoyl-sn-glycerol 3-phosphate (14-methyl-hexadecanoyl, anteiso-C17) | cytosol | 2.3.1.51 | WP_000965712.1 or BD19_RS07670 | -
anteisoheptadecanoyl-phosphatidate cytidylyltransferase | CTP + proton + 1,2-dianteisoheptadecanoyl-sn-glycerol 3-phosphate (14-methyl-hexadecanoyl, anteiso-C17) → CDP-1,2-dianteisoheptadecanoylglycerol (14-methyl-hexadecanoyl, anteiso-C17) + Diphosphate | cytosol | 2.7.7.41 | BD19_RS22715 or WP_000922439.1 | -
anteisoheptadecanoyl-CDPdiacylglycerolsn-glycerol-3-phosphate 3-phosphatidyltransferase | CDP-1,2-dianteisoheptadecanoylglycerol (14-methyl-hexadecanoyl, anteiso-C17) + Glycerol 3-phosphate → CMP + proton + Phosphatidylglycerophosphate (14-methyl-hexadecanoyl, anteiso-C17) | cytosol | 2.7.8.5 | WP_001160187.1 or BD19_RS14195 | -
anteisoheptadecanoyl-Phosphatidylglycerophosphate phosphohydrolase | Water + Phosphatidylglycerophosphate (14-methyl-hexadecanoyl, anteiso-C17) → Phosphatidylglycerol (14-methyl-hexadecanoyl, anteiso-C17) + hydrogenphosphate | cytosol | 3.1.3.27 | (BD19_RS21685 or WP_000154049.1) or (WP_001256548.1 or BD19_RS17035) | -
anteisoheptadecanoyl-CDPdiacylglycerol-serine O-phosphatidyltransferase | CDP-1,2-dianteisoheptadecanoylglycerol (14-methyl-hexadecanoyl, anteiso-C17) + L-serine → CMP + proton + Phosphatidylserine (14-methyl-hexadecanoyl, anteiso-C17) | cytosol | 2.7.8.8 | BD19_RS10335 | -
anteisoheptadecanoyl-phosphatidylserine decarboxylase | proton + Phosphatidylserine (14-methyl-hexadecanoyl, anteiso-C17) → Carbon dioxide + Phosphatidylethanolamine (14-methyl-hexadecanoyl, anteiso-C17) | cytosol | 4.1.1.65 | BD19_RS01295 | -
anteisoheptadecanoyl-glycerol-3-phosphate O-acyltransferase | fa12coa,Anteiso-C17:0 CoA Anteisoheptadecanoyl-CoA + Glycerol 3-phosphate → 1-anteisoheptadecanoyl-sn-glycerol 3-phosphate (14-methyl-hexadecanoyl, anteiso-C17) + Coenzyme A | cytosol | 2.3.1.15 | (WP_001272796.1 or BD19_RS02280) or (BD19_RS07470 and BD19_RS18235) | -
N-Acyl-L-amino-acid amidohydrolase | N-Acyl-L-amino acid + Water ⇌ R total + proton + L-2-Amino acid | cytosol | - | WP_001277801.1 | -
6-carboxyhexanoate-CoA ligase | ATP + Coenzyme A + Pimelate → AMP + Pimeloyl-CoA + Diphosphate | cytosol | 6.2.1.14 | - | -
diacylglycerol kinase (n-C12:0) | 1,2-Diacyl-sn-glycerol (didodecanoyl, n-C12:0) + ATP → ADP + proton + 1,2-didodecanoyl-sn-glycerol 3-phosphate | cytosol | 2.7.1.107 | WP_000002899.1 or BD19_RS02275 | -
CDP-diacylglycerol synthetase (n-C12:0) | CTP + proton + 1,2-didodecanoyl-sn-glycerol 3-phosphate → CDP-1,2-didodecanoylglycerol + Diphosphate | cytosol | 2.7.7.41 | WP_000922439.1 or BD19_RS22715 | -
CDP-Diacylglycerol pyrophostatase (n-C12:0) | CDP-1,2-didodecanoylglycerol + Water → CMP + 2 proton + 1,2-didodecanoyl-sn-glycerol 3-phosphate | cytosol | 3.6.1.26 | WP_001298413.1 or BD19_RS02975 | -
Phosphatidylglycerol synthase (n-C12:0) | CDP-1,2-didodecanoylglycerol + Glycerol 3-phosphate → CMP + proton + Phosphatidylglycerophosphate (didodecanoyl, n-C12:0) | cytosol | 2.7.8.5 | BD19_RS14195 or WP_001160187.1 | -
phosphatidylglycerol phosphate phosphatase (n-C14:0) | Water + Phosphatidylglycerophosphate (didodecanoyl, n-C12:0) → Phosphatidylglycerol (didodecanoyl, n-C12:0) + hydrogenphosphate | cytosol | 3.1.3.27 | (WP_000154049.1 or BD19_RS21685) or (BD19_RS17035 or WP_001256548.1) | -
Phosphatidylserine syntase (n-C12:0) | CDP-1,2-didodecanoylglycerol + L-serine → CMP + proton + phosphatidylserine (didodecanoyl, n-C12:0) | cytosol | 2.7.8.8 | BD19_RS10335 | -
Phosphatidylserine decarboxylase (n-C12:0) | proton + phosphatidylserine (didodecanoyl, n-C12:0) → Carbon dioxide + phosphatidylethanolamine (didodecanoyl, n-C12:0) | cytosol | 4.1.1.65 | BD19_RS01295 | -
diacylglycerol kinase (n-C14:0) | 1,2-Diacyl-sn-glycerol (ditetradecanoyl, n-C14:0) + ATP → ADP + proton + 1,2-ditetradecanoyl-sn-glycerol 3-phosphate | cytosol | 2.7.1.107 | BD19_RS02275 or WP_000002899.1 | -
diacylglycerol kinase (n-C14:1) | 1,2-Diacyl-sn-glycerol (ditetradec-7-enoyl, n-C14:1) + ATP → ADP + proton + 1,2-ditetradec-7-enoyl-sn-glycerol 3-phosphate | cytosol | 2.7.1.107 | WP_000002899.1 or BD19_RS02275 | -

Subsystem: Glycerophospholipid metabolism